Pathway: Fatty acid metabolism - Novosphingobium sp. ES2-1
KEGG pathway novo01212
Organism: Novosphingobium sp. ES2-1 (Prokaryotes > Bacteria > Alphaproteobacteria > Novosphingobium)
The steps and any description are KEGG's general ones. This genome's genes are matched to them by orthology.
Only part of this genome's gene assignments is listed here.
Class: Pathway map

Fatty acid biosynthesis, elongation (module M00083, complete in this genome)
1. Acetyl-[acyl-carrier protein] + Malonyl-[acyl-carrier protein] => Acetoacetyl-[acp]. Acetyl-[acyl-carrier protein] + Malonyl-[acyl-carrier protein] <=> Acetoacetyl-[acp] + CO2 + Acyl-carrier protein (R04355, EC 2.3.1.179). Catalysed by 3-oxoacyl-[acyl-carrier-protein] synthase II: fabF (IM701_11395).
2. Acetoacetyl-[acp] => (3R)-3-Hydroxybutanoyl-[acyl-carrier protein]. (3R)-3-Hydroxybutanoyl-[acyl-carrier protein] + NADP+ <=> Acetoacetyl-[acp] + NADPH + H+ (R04533, EC 1.1.1.100). Catalysed by 3-oxoacyl-[acyl-carrier protein] reductase: IM701_05055, fabG (IM701_10245), IM701_15685, IM701_16545, IM701_20295.
3. (3R)-3-Hydroxybutanoyl-[acyl-carrier protein] => But-2-enoyl-[acyl-carrier protein]. (3R)-3-Hydroxybutanoyl-[acyl-carrier protein] <=> But-2-enoyl-[acyl-carrier protein] + H2O (R04428, EC 4.2.1.59). Catalysed by 3-hydroxyacyl-[acyl-carrier-protein] dehydratase: fabZ (IM701_10505).
4. But-2-enoyl-[acyl-carrier protein] => Butyryl-[acp]. Butyryl-[acp] + NAD+ <=> But-2-enoyl-[acyl-carrier protein] + NADH + H+ (R04429, EC 1.3.1.9). Catalysed by enoyl-[acyl-carrier protein] reductase I: fabI (IM701_14855); enoyl-[acyl-carrier protein] reductase II: IM701_14595. Alternatively: Butyryl-[acp] + NADP+ <=> But-2-enoyl-[acyl-carrier protein] + NADPH + H+ (R04430, EC 1.3.1.10). Catalysed by enoyl-[acyl-carrier protein] reductase I: fabI.
5. Butyryl-[acp] + Malonyl-[acyl-carrier protein] => 3-Oxohexanoyl-[acp]. Butyryl-[acp] + Malonyl-[acyl-carrier protein] <=> 3-Oxohexanoyl-[acp] + CO2 + Acyl-carrier protein (R04952, EC 2.3.1.179). Catalysed by 3-oxoacyl-[acyl-carrier-protein] synthase II: fabF.
6. 3-Oxohexanoyl-[acp] => (3R)-3-Hydroxyhexanoyl-[acyl-carrier protein]. (3R)-3-Hydroxyhexanoyl-[acyl-carrier protein] + NADP+ <=> 3-Oxohexanoyl-[acp] + NADPH + H+ (R04953, EC 1.1.1.100). Catalysed by 3-oxoacyl-[acyl-carrier protein] reductase: IM701_05055, fabG, IM701_15685, IM701_16545, IM701_20295.
7. (3R)-3-Hydroxyhexanoyl-[acyl-carrier protein] => trans-Hex-2-enoyl-[acp]. (3R)-3-Hydroxyhexanoyl-[acyl-carrier protein] <=> trans-Hex-2-enoyl-[acp] + H2O (R04954, EC 4.2.1.59). Catalysed by 3-hydroxyacyl-[acyl-carrier-protein] dehydratase: fabZ.
8. trans-Hex-2-enoyl-[acp] => Hexanoyl-[acp]. Hexanoyl-[acp] + NAD+ <=> trans-Hex-2-enoyl-[acp] + NADH + H+ (R04955, EC 1.3.1.9). Catalysed by enoyl-[acyl-carrier protein] reductase I: fabI; enoyl-[acyl-carrier protein] reductase II: IM701_14595. Alternatively: Hexanoyl-[acp] + NADP+ <=> trans-Hex-2-enoyl-[acp] + NADPH + H+ (R04956, EC 1.3.1.10). Catalysed by enoyl-[acyl-carrier protein] reductase I: fabI.
9. Hexanoyl-[acp] + Malonyl-[acyl-carrier protein] => 3-Oxooctanoyl-[acp]. Hexanoyl-[acp] + Malonyl-[acyl-carrier protein] <=> 3-Oxooctanoyl-[acp] + CO2 + Acyl-carrier protein (R04957, EC 2.3.1.179). Catalysed by 3-oxoacyl-[acyl-carrier-protein] synthase II: fabF.
10. 3-Oxooctanoyl-[acp] => (3R)-3-Hydroxyoctanoyl-[acyl-carrier protein]. (3R)-3-Hydroxyoctanoyl-[acyl-carrier protein] + NADP+ <=> 3-Oxooctanoyl-[acp] + NADPH + H+ (R04536, EC 1.1.1.100). Catalysed by 3-oxoacyl-[acyl-carrier protein] reductase: IM701_05055, fabG, IM701_15685, IM701_16545, IM701_20295.
11. (3R)-3-Hydroxyoctanoyl-[acyl-carrier protein] => trans-Oct-2-enoyl-[acp]. (3R)-3-Hydroxyoctanoyl-[acyl-carrier protein] <=> trans-Oct-2-enoyl-[acp] + H2O (R04537, EC 4.2.1.59). Catalysed by 3-hydroxyacyl-[acyl-carrier-protein] dehydratase: fabZ.
12. trans-Oct-2-enoyl-[acp] => Octanoyl-[acp]. Octanoyl-[acp] + NAD+ <=> trans-Oct-2-enoyl-[acp] + NADH + H+ (R04958, EC 1.3.1.9). Catalysed by enoyl-[acyl-carrier protein] reductase I: fabI; enoyl-[acyl-carrier protein] reductase II: IM701_14595. Alternatively: Octanoyl-[acp] + NADP+ <=> trans-Oct-2-enoyl-[acp] + NADPH + H+ (R04959, EC 1.3.1.10). Catalysed by enoyl-[acyl-carrier protein] reductase I: fabI.
13. Octanoyl-[acp] + Malonyl-[acyl-carrier protein] => 3-Oxodecanoyl-[acp]. Octanoyl-[acp] + Malonyl-[acyl-carrier protein] <=> 3-Oxodecanoyl-[acp] + CO2 + Acyl-carrier protein (R04960, EC 2.3.1.179). Catalysed by 3-oxoacyl-[acyl-carrier-protein] synthase II: fabF.
14. 3-Oxodecanoyl-[acp] => (3R)-3-Hydroxydecanoyl-[acyl-carrier protein]. (3R)-3-Hydroxydecanoyl-[acyl-carrier protein] + NADP+ <=> 3-Oxodecanoyl-[acp] + NADPH (R04534, EC 1.1.1.100). Catalysed by 3-oxoacyl-[acyl-carrier protein] reductase: IM701_05055, fabG, IM701_15685, IM701_16545, IM701_20295.
15. (3R)-3-Hydroxydecanoyl-[acyl-carrier protein] => trans-Dec-2-enoyl-[acp]. (3R)-3-Hydroxydecanoyl-[acyl-carrier protein] <=> trans-Dec-2-enoyl-[acp] + H2O (R04535, EC 4.2.1.59). Catalysed by 3-hydroxyacyl-[acyl-carrier-protein] dehydratase: fabZ.
16. trans-Dec-2-enoyl-[acp] => Decanoyl-[acp]. Decanoyl-[acp] + NAD+ <=> trans-Dec-2-enoyl-[acp] + NADH + H+ (R04961, EC 1.3.1.9). Catalysed by enoyl-[acyl-carrier protein] reductase I: fabI; enoyl-[acyl-carrier protein] reductase II: IM701_14595. Alternatively: Decanoyl-[acp] + NADP+ <=> trans-Dec-2-enoyl-[acp] + NADPH + H+ (R04962, EC 1.3.1.10). Catalysed by enoyl-[acyl-carrier protein] reductase I: fabI.
17. Decanoyl-[acp] + Malonyl-[acyl-carrier protein] => 3-Oxododecanoyl-[acp]. Decanoyl-[acp] + Malonyl-[acyl-carrier protein] <=> 3-Oxododecanoyl-[acp] + CO2 + Acyl-carrier protein (R04963, EC 2.3.1.179). Catalysed by 3-oxoacyl-[acyl-carrier-protein] synthase II: fabF.
18. 3-Oxododecanoyl-[acp] => (3R)-3-Hydroxydodecanoyl-[acyl-carrier protein]. (3R)-3-Hydroxydodecanoyl-[acyl-carrier protein] + NADP+ <=> 3-Oxododecanoyl-[acp] + NADPH + H+ (R04964, EC 1.1.1.100). Catalysed by 3-oxoacyl-[acyl-carrier protein] reductase: IM701_05055, fabG, IM701_15685, IM701_16545, IM701_20295.
19. (3R)-3-Hydroxydodecanoyl-[acyl-carrier protein] => trans-Dodec-2-enoyl-[acp]. (3R)-3-Hydroxydodecanoyl-[acyl-carrier protein] <=> trans-Dodec-2-enoyl-[acp] + H2O (R04965, EC 4.2.1.59). Catalysed by 3-hydroxyacyl-[acyl-carrier-protein] dehydratase: fabZ.
20. trans-Dodec-2-enoyl-[acp] => Dodecanoyl-[acyl-carrier protein]. Dodecanoyl-[acyl-carrier protein] + NAD+ <=> trans-Dodec-2-enoyl-[acp] + NADH + H+ (R04724, EC 1.3.1.9). Catalysed by enoyl-[acyl-carrier protein] reductase I: fabI; enoyl-[acyl-carrier protein] reductase II: IM701_14595. Alternatively: Dodecanoyl-[acyl-carrier protein] + NADP+ <=> trans-Dodec-2-enoyl-[acp] + NADPH + H+ (R04725, EC 1.3.1.10). Catalysed by enoyl-[acyl-carrier protein] reductase I: fabI.
21. Dodecanoyl-[acyl-carrier protein] + Malonyl-[acyl-carrier protein] => 3-Oxotetradecanoyl-[acp]. Dodecanoyl-[acyl-carrier protein] + Malonyl-[acyl-carrier protein] <=> 3-Oxotetradecanoyl-[acp] + CO2 + Acyl-carrier protein (R04726, EC 2.3.1.179). Catalysed by 3-oxoacyl-[acyl-carrier-protein] synthase II: fabF.
22. 3-Oxotetradecanoyl-[acp] => (3R)-3-Hydroxytetradecanoyl-[acyl-carrier protein]. (3R)-3-Hydroxytetradecanoyl-[acyl-carrier protein] + NADP+ <=> 3-Oxotetradecanoyl-[acp] + NADPH + H+ (R04566, EC 1.1.1.100). Catalysed by 3-oxoacyl-[acyl-carrier protein] reductase: IM701_05055, fabG, IM701_15685, IM701_16545, IM701_20295.
23. (3R)-3-Hydroxytetradecanoyl-[acyl-carrier protein] => trans-Tetradec-2-enoyl-[acp]. (3R)-3-Hydroxytetradecanoyl-[acyl-carrier protein] <=> trans-Tetradec-2-enoyl-[acp] + H2O (R04568, EC 4.2.1.59). Catalysed by 3-hydroxyacyl-[acyl-carrier-protein] dehydratase: fabZ.
24. trans-Tetradec-2-enoyl-[acp] => Tetradecanoyl-[acp]. Tetradecanoyl-[acp] + NAD+ <=> trans-Tetradec-2-enoyl-[acp] + NADH + H+ (R04966, EC 1.3.1.9). Catalysed by enoyl-[acyl-carrier protein] reductase I: fabI; enoyl-[acyl-carrier protein] reductase II: IM701_14595. Alternatively: Tetradecanoyl-[acp] + NADP+ <=> trans-Tetradec-2-enoyl-[acp] + NADPH + H+ (R04967, EC 1.3.1.10). Catalysed by enoyl-[acyl-carrier protein] reductase I: fabI.
25. Tetradecanoyl-[acp] + Malonyl-[acyl-carrier protein] => 3-Oxohexadecanoyl-[acp]. Tetradecanoyl-[acp] + Malonyl-[acyl-carrier protein] <=> 3-Oxohexadecanoyl-[acp] + CO2 + Acyl-carrier protein (R04968, EC 2.3.1.179). Catalysed by 3-oxoacyl-[acyl-carrier-protein] synthase II: fabF.
26. 3-Oxohexadecanoyl-[acp] => (3R)-3-Hydroxypalmitoyl-[acyl-carrier protein]. (3R)-3-Hydroxypalmitoyl-[acyl-carrier protein] + NADP+ <=> 3-Oxohexadecanoyl-[acp] + NADPH + H+ (R04543, EC 1.1.1.100). Catalysed by 3-oxoacyl-[acyl-carrier protein] reductase: IM701_05055, fabG, IM701_15685, IM701_16545, IM701_20295.
27. (3R)-3-Hydroxypalmitoyl-[acyl-carrier protein] => trans-Hexadec-2-enoyl-[acp]. (3R)-3-Hydroxypalmitoyl-[acyl-carrier protein] <=> trans-Hexadec-2-enoyl-[acp] + H2O (R04544, EC 4.2.1.59). Catalysed by 3-hydroxyacyl-[acyl-carrier-protein] dehydratase: fabZ.
28. trans-Hexadec-2-enoyl-[acp] => Hexadecanoyl-[acp]. Hexadecanoyl-[acp] + NAD+ <=> trans-Hexadec-2-enoyl-[acp] + NADH + H+ (R04969, EC 1.3.1.9). Catalysed by enoyl-[acyl-carrier protein] reductase I: fabI; enoyl-[acyl-carrier protein] reductase II: IM701_14595. Alternatively: Hexadecanoyl-[acp] + NADP+ <=> trans-Hexadec-2-enoyl-[acp] + NADPH + H+ (R04970, EC 1.3.1.10). Catalysed by enoyl-[acyl-carrier protein] reductase I: fabI.

beta-Oxidation (module M00087, complete in this genome)
1. Palmitoyl-CoA => trans-Hexadec-2-enoyl-CoA. Palmitoyl-CoA + FAD <=> trans-Hexadec-2-enoyl-CoA + FADH2 (R01279, EC 1.3.8.7, 1.3.8.8). Catalysed by acyl-CoA dehydrogenase: IM701_03650, IM701_05050, IM701_09250, IM701_11930, IM701_14010; long-chain-acyl-CoA dehydrogenase: IM701_15270.
2. trans-Hexadec-2-enoyl-CoA <=> (S)-3-Hydroxyhexadecanoyl-CoA. (S)-3-Hydroxyhexadecanoyl-CoA <=> trans-Hexadec-2-enoyl-CoA + H2O (R04738, EC 4.2.1.17). Catalysed by enoyl-CoA hydratase: IM701_12155.
3. (S)-3-Hydroxyhexadecanoyl-CoA <=> 3-Oxopalmitoyl-CoA. (S)-3-Hydroxyhexadecanoyl-CoA + NAD+ <=> 3-Oxopalmitoyl-CoA + NADH + H+ (R04737, EC 1.1.1.35). Catalysed by 3-hydroxyacyl-CoA dehydrogenase: IM701_12110.
4. 3-Oxopalmitoyl-CoA <=> Tetradecanoyl-CoA + Acetyl-CoA. Tetradecanoyl-CoA + Acetyl-CoA <=> CoA + 3-Oxopalmitoyl-CoA (R03991, EC 2.3.1.16). Catalysed by acetyl-CoA acyltransferase: IM701_04010, IM701_12120, IM701_15485, IM701_15525, IM701_20405, IM701_20440.
5. Tetradecanoyl-CoA => trans-Tetradec-2-enoyl-CoA. Tetradecanoyl-CoA + FAD <=> trans-Tetradec-2-enoyl-CoA + FADH2 (R03990, EC 1.3.8.7, 1.3.8.8). Catalysed by acyl-CoA dehydrogenase: IM701_03650, IM701_05050, IM701_09250, IM701_11930, IM701_14010; long-chain-acyl-CoA dehydrogenase: IM701_15270.
6. trans-Tetradec-2-enoyl-CoA <=> (S)-3-Hydroxytetradecanoyl-CoA. (S)-3-Hydroxytetradecanoyl-CoA <=> trans-Tetradec-2-enoyl-CoA + H2O (R04740, EC 4.2.1.17). Catalysed by enoyl-CoA hydratase: IM701_12155.
7. (S)-3-Hydroxytetradecanoyl-CoA <=> 3-Oxotetradecanoyl-CoA. (S)-3-Hydroxytetradecanoyl-CoA + NAD+ <=> 3-Oxotetradecanoyl-CoA + NADH (R04739, EC 1.1.1.35). Catalysed by 3-hydroxyacyl-CoA dehydrogenase: IM701_12110.
8. 3-Oxotetradecanoyl-CoA <=> Lauroyl-CoA + Acetyl-CoA. Lauroyl-CoA + Acetyl-CoA <=> CoA + 3-Oxotetradecanoyl-CoA (R03858, EC 2.3.1.16). Catalysed by acetyl-CoA acyltransferase: IM701_04010, IM701_12120, IM701_15485, IM701_15525, IM701_20405, IM701_20440.
9. Lauroyl-CoA => 2-trans-Dodecenoyl-CoA. Lauroyl-CoA + FAD <=> 2-trans-Dodecenoyl-CoA + FADH2 (R03857, EC 1.3.8.7, 1.3.8.8). Catalysed by acyl-CoA dehydrogenase: IM701_03650, IM701_05050, IM701_09250, IM701_11930, IM701_14010; long-chain-acyl-CoA dehydrogenase: IM701_15270.
10. 2-trans-Dodecenoyl-CoA <=> (S)-3-Hydroxydodecanoyl-CoA. (S)-3-Hydroxydodecanoyl-CoA <=> 2-trans-Dodecenoyl-CoA + H2O (R04170, EC 4.2.1.17). Catalysed by enoyl-CoA hydratase: IM701_12155.
11. (S)-3-Hydroxydodecanoyl-CoA <=> 3-Oxododecanoyl-CoA. (S)-3-Hydroxydodecanoyl-CoA + NAD+ <=> 3-Oxododecanoyl-CoA + NADH + H+ (R04741, EC 1.1.1.35). Catalysed by 3-hydroxyacyl-CoA dehydrogenase: IM701_12110.
12. 3-Oxododecanoyl-CoA <=> Decanoyl-CoA + Acetyl-CoA. Decanoyl-CoA + Acetyl-CoA <=> CoA + 3-Oxododecanoyl-CoA (R04742, EC 2.3.1.16). Catalysed by acetyl-CoA acyltransferase: IM701_04010, IM701_12120, IM701_15485, IM701_15525, IM701_20405, IM701_20440.
13. Decanoyl-CoA => trans-Dec-2-enoyl-CoA. Decanoyl-CoA + FAD <=> trans-Dec-2-enoyl-CoA + FADH2 (R04754, EC 1.3.8.7, 1.3.8.8). Catalysed by acyl-CoA dehydrogenase: IM701_03650, IM701_05050, IM701_09250, IM701_11930, IM701_14010; long-chain-acyl-CoA dehydrogenase: IM701_15270.
14. trans-Dec-2-enoyl-CoA <=> (S)-Hydroxydecanoyl-CoA. (S)-Hydroxydecanoyl-CoA <=> trans-Dec-2-enoyl-CoA + H2O (R04744, EC 4.2.1.17). Catalysed by enoyl-CoA hydratase: IM701_12155.
15. (S)-Hydroxydecanoyl-CoA <=> 3-Oxodecanoyl-CoA. (S)-Hydroxydecanoyl-CoA + NAD+ <=> 3-Oxodecanoyl-CoA + NADH + H+ (R04743, EC 1.1.1.35). Catalysed by 3-hydroxyacyl-CoA dehydrogenase: IM701_12110.
16. 3-Oxodecanoyl-CoA <=> Octanoyl-CoA + Acetyl-CoA. Octanoyl-CoA + Acetyl-CoA <=> CoA + 3-Oxodecanoyl-CoA (R03778, EC 2.3.1.16). Catalysed by acetyl-CoA acyltransferase: IM701_04010, IM701_12120, IM701_15485, IM701_15525, IM701_20405, IM701_20440.
17. Octanoyl-CoA => trans-Oct-2-enoyl-CoA. Octanoyl-CoA + FAD <=> trans-Oct-2-enoyl-CoA + FADH2 (R03777, EC 1.3.8.7, 1.3.8.8). Catalysed by acyl-CoA dehydrogenase: IM701_03650, IM701_05050, IM701_09250, IM701_11930, IM701_14010; long-chain-acyl-CoA dehydrogenase: IM701_15270.
18. trans-Oct-2-enoyl-CoA <=> (S)-3-Hydroxyoctanoyl-CoA. (S)-3-Hydroxyoctanoyl-CoA <=> trans-Oct-2-enoyl-CoA + H2O (R04746, EC 4.2.1.17). Catalysed by enoyl-CoA hydratase: IM701_12155.
19. (S)-3-Hydroxyoctanoyl-CoA <=> 3-Oxooctanoyl-CoA. (S)-3-Hydroxyoctanoyl-CoA + NAD+ <=> 3-Oxooctanoyl-CoA + NADH + H+ (R04745, EC 1.1.1.35). Catalysed by 3-hydroxyacyl-CoA dehydrogenase: IM701_12110.
20. 3-Oxooctanoyl-CoA <=> Hexanoyl-CoA + Acetyl-CoA. Hexanoyl-CoA + Acetyl-CoA <=> CoA + 3-Oxooctanoyl-CoA (R04747, EC 2.3.1.16). Catalysed by acetyl-CoA acyltransferase: IM701_04010, IM701_12120, IM701_15485, IM701_15525, IM701_20405, IM701_20440.
21. Hexanoyl-CoA => trans-Hex-2-enoyl-CoA. Hexanoyl-CoA + FAD <=> trans-Hex-2-enoyl-CoA + FADH2 (R04751, EC 1.3.8.7, 1.3.8.8). Catalysed by acyl-CoA dehydrogenase: IM701_03650, IM701_05050, IM701_09250, IM701_11930, IM701_14010; long-chain-acyl-CoA dehydrogenase: IM701_15270.
22. trans-Hex-2-enoyl-CoA <=> (S)-Hydroxyhexanoyl-CoA. (S)-Hydroxyhexanoyl-CoA <=> trans-Hex-2-enoyl-CoA + H2O (R04749, EC 4.2.1.17). Catalysed by enoyl-CoA hydratase: IM701_12155.
23. (S)-Hydroxyhexanoyl-CoA <=> 3-Oxohexanoyl-CoA. (S)-Hydroxyhexanoyl-CoA + NAD+ <=> 3-Oxohexanoyl-CoA + NADH + H+ (R04748, EC 1.1.1.35). Catalysed by 3-hydroxyacyl-CoA dehydrogenase: IM701_12110.
24. 3-Oxohexanoyl-CoA <=> Butanoyl-CoA + Acetyl-CoA. Acetyl-CoA + Butanoyl-CoA <=> CoA + 3-Oxohexanoyl-CoA (R01177, EC 2.3.1.16, 2.3.1.9). Catalysed by acetyl-CoA C-acetyltransferase: IM701_05075, IM701_05700, IM701_05915, IM701_11935, IM701_12425, IM701_20360; acetyl-CoA acyltransferase: IM701_04010, IM701_12120, IM701_15485, IM701_15525, IM701_20405, IM701_20440.
25. Butanoyl-CoA <=> Crotonoyl-CoA. Butanoyl-CoA + FAD <=> FADH2 + Crotonoyl-CoA (R01175, EC 1.3.8.7). Catalysed by acyl-CoA dehydrogenase: IM701_03650, IM701_05050, IM701_09250, IM701_11930, IM701_14010.
26. Crotonoyl-CoA <=> (S)-3-Hydroxybutanoyl-CoA. (S)-3-Hydroxybutanoyl-CoA <=> Crotonoyl-CoA + H2O (R03026, EC 4.2.1.17). Catalysed by enoyl-CoA hydratase: IM701_12155.
27. (S)-3-Hydroxybutanoyl-CoA <=> Acetoacetyl-CoA. (S)-3-Hydroxybutanoyl-CoA + NAD+ <=> Acetoacetyl-CoA + NADH + H+ (R01975, EC 1.1.1.35). Catalysed by 3-hydroxyacyl-CoA dehydrogenase: IM701_12110.
28. Acetoacetyl-CoA <=> Acetyl-CoA. 2 Acetyl-CoA <=> CoA + Acetoacetyl-CoA (R00238, EC 2.3.1.16, 2.3.1.9). Catalysed by acetyl-CoA C-acetyltransferase: IM701_05075, IM701_05700, IM701_05915, IM701_11935, IM701_12425, IM701_20360; acetyl-CoA acyltransferase: IM701_04010, IM701_12120, IM701_15485, IM701_15525, IM701_20405, IM701_20440.

Fatty acid biosynthesis, initiation (module M00082, complete in this genome)
1. Acetyl-CoA => Malonyl-CoA. ATP + Acetyl-CoA + HCO3- <=> ADP + Orthophosphate + Malonyl-CoA (R00742, EC 6.4.1.2). Catalysed by acetyl-CoA carboxylase, biotin carboxylase subunit: accC (IM701_06690), IM701_08440; acetyl-CoA carboxylase carboxyl transferase subunit alpha: IM701_08220; acetyl-CoA carboxylase carboxyl transferase subunit beta: IM701_11615; acetyl-CoA carboxylase biotin carboxyl carrier protein: IM701_06695.
2. Malonyl-CoA => Malonyl-[acyl-carrier protein]. Malonyl-CoA + Acyl-carrier protein <=> CoA + Malonyl-[acyl-carrier protein] (R01626, EC 2.3.1.39). Catalysed by [acyl-carrier-protein] S-malonyltransferase: fabD (IM701_10250).
3. From the substrate of step 1: Acetyl-CoA => Acetyl-[acyl-carrier protein]. Reaction R01624.
4. Acetyl-[acyl-carrier protein] + Malonyl-[acyl-carrier protein] => Acetoacetyl-[acp]. Reaction R04355 (fabF), as in step 1 of module M00083.
* Alternative to steps 3-4: Acetyl-CoA + Malonyl-[acyl-carrier protein] => Acetoacetyl-[acp]. Acetyl-CoA + Malonyl-[acyl-carrier protein] <=> Acetoacetyl-[acp] + CoA + CO2 (R10707, EC 2.3.1.180). Catalysed by 3-oxoacyl-[acyl-carrier-protein] synthase III: IM701_05615.

Further reactions
* Hexadecanoic acid => Palmitoyl-CoA. ATP + Hexadecanoic acid + CoA <=> AMP + Palmitoyl-CoA + Diphosphate (R01280, EC 6.2.1.3). Catalysed by long-chain-fatty-acid---CoA ligase: IM701_00145.
* Hexadecanoyl-[acp] => 3-Oxostearoyl-[acp]. Hexadecanoyl-[acp] + Malonyl-[acyl-carrier protein] <=> 3-Oxostearoyl-[acp] + Acyl-carrier protein + CO2 (R07762, EC 2.3.1.179). Catalysed by 3-oxoacyl-[acyl-carrier-protein] synthase II: fabF.
* 3-Oxostearoyl-[acp] => (3R)-3-Hydroxyoctadecanoyl-[acyl-carrier protein]. 3-Oxostearoyl-[acp] + NADPH + H+ <=> (3R)-3-Hydroxyoctadecanoyl-[acyl-carrier protein] + NADP+ (R07763, EC 1.1.1.100). Catalysed by 3-oxoacyl-[acyl-carrier protein] reductase: IM701_05055, fabG, IM701_15685, IM701_16545, IM701_20295.
* (3R)-3-Hydroxyoctadecanoyl-[acyl-carrier protein] => (2E)-Octadecenoyl-[acp]. (3R)-3-Hydroxyoctadecanoyl-[acyl-carrier protein] <=> (2E)-Octadecenoyl-[acp] + H2O (R07764, EC 2.3.1.-, 4.2.1.-). Catalysed by 3-hydroxyacyl-[acyl-carrier-protein] dehydratase: fabZ.
* (2E)-Octadecenoyl-[acp] => Octadecanoyl-[acyl-carrier protein]. (2E)-Octadecenoyl-[acp] + NADH + H+ <=> Octadecanoyl-[acyl-carrier protein] + NAD+ (R07765, EC 1.3.1.9). Catalysed by enoyl-[acyl-carrier protein] reductase I: fabI; enoyl-[acyl-carrier protein] reductase II: IM701_14595.

Modules complete in this genome
* beta-Oxidation, acyl-CoA synthesis (M00086)
* Fatty acid biosynthesis, initiation (M00082)
* Fatty acid biosynthesis, elongation (M00083)
* beta-Oxidation (M00087)
